One subsystem of blankName (saracardoso/Metabolic_Models), a genome-scale metabolic model of Homo sapiens: 4034 reactions and 586 genes (part 8 of 20).

reaction | equation | compartment | EC | gene rule | PMID
MAR06132 | estrone 3-sulfate [extracellular] + HCO3- [cytosol] + S-glutathionyl-ethacrynic acid [cytosol] → estrone 3-sulfate [cytosol] + HCO3- [extracellular] + S-glutathionyl-ethacrynic acid [extracellular] | several | - | SLCO1B1 | 14579113, 11076396 Closed in the default model.
MAR06248 | estrone 3-sulfate [extracellular] → estrone 3-sulfate [cytosol] | several | - | SLCO2B1 | 12883891, 12856180, 11023036, 1554704, 18021224, 4553030, 793184, 8725559, 8781017, 12739169
MAR07946 | estrone 3-sulfate [extracellular] + 2 Na+ [extracellular] → estrone 3-sulfate [cytosol] + 2 Na+ [cytosol] | several | - | SLC10A1 or SLC10A2 | - Closed in the default model.
Estrone-Sulphate Transport by ABCa8 | ATP [cytosol] + estrone 3-sulfate [extracellular] + H2O [cytosol] → ADP [cytosol] + estrone 3-sulfate [cytosol] + H+ [cytosol] + Pi [cytosol] | several | - | ABCA8 | - Closed in the default model.
MAR06139 | glutathionyl-leukotriene C4 [cytosol] + HCO3- [cytosol] + LTD4 [extracellular] → glutathionyl-leukotriene C4 [extracellular] + HCO3- [extracellular] + LTD4 [cytosol] | several | - | SLCO1B1 | 14579113, 11076396 Closed in the default model.
MAR06251 | LTD4 [cytosol] ⇌ LTD4 [extracellular] | several | - | - | 12883891, 12856180, 11023036, 1554704, 18021224, 4553030, 793184, 8725559, 8781017, 12739169
MAR06140 | HCO3- [cytosol] + LTD4 [extracellular] + S-glutathionyl-2-4-dinitrobenzene [cytosol] → HCO3- [extracellular] + LTD4 [cytosol] + S-glutathionyl-2-4-dinitrobenzene [extracellular] | several | - | SLCO1B1 | 14579113, 11076396 Closed in the default model.
MAR08553 | LTD4 [cytosol] → LTD4 [endoplasmic reticulum] | several | - | - | - Closed in the default model.
MAR06141 | HCO3- [cytosol] + LTD4 [extracellular] + S-glutathionyl-ethacrynic acid [cytosol] → HCO3- [extracellular] + LTD4 [cytosol] + S-glutathionyl-ethacrynic acid [extracellular] | several | - | SLCO1B1 | 14579113, 11076396 Closed in the default model.
MAR06219 | GSH [cytosol] + HCO3- [cytosol] + LTD4 [extracellular] → GSH [extracellular] + HCO3- [extracellular] + LTD4 [cytosol] | several | - | SLCO2A1 | 11076394, 11076396, 14579113 Closed in the default model.
MAR06151 | glutathionyl-leukotriene C4 [cytosol] + HCO3- [cytosol] + leukotriene B4 [extracellular] → glutathionyl-leukotriene C4 [extracellular] + HCO3- [extracellular] + leukotriene B4 [cytosol] | several | - | SLCO1B1 | 14579113, 11076396 Closed in the default model.
MAR06255 | leukotriene B4 [cytosol] ⇌ leukotriene B4 [extracellular] | several | - | SLC22A10 | 12883891, 12856180, 11023036, 1554704, 18021224, 4553030, 793184, 8725559, 8781017, 12739169
MAR06152 | HCO3- [cytosol] + leukotriene B4 [extracellular] + S-glutathionyl-2-4-dinitrobenzene [cytosol] → HCO3- [extracellular] + leukotriene B4 [cytosol] + S-glutathionyl-2-4-dinitrobenzene [extracellular] | several | - | SLCO1B1 | 14579113, 11076396 Closed in the default model.
MAR01104 | leukotriene B4 [cytosol] ⇌ leukotriene B4 [peroxisome] | several | - | - | -
MAR08915 | leukotriene B4 [cytosol] ⇌ leukotriene B4 [endoplasmic reticulum] | several | - | - | -
MAR06153 | HCO3- [cytosol] + leukotriene B4 [extracellular] + S-glutathionyl-ethacrynic acid [cytosol] → HCO3- [extracellular] + leukotriene B4 [cytosol] + S-glutathionyl-ethacrynic acid [extracellular] | several | - | SLCO1B1 | 14579113, 11076396 Closed in the default model.
MAR06222 | GSH [cytosol] + HCO3- [cytosol] + leukotriene B4 [extracellular] → GSH [extracellular] + HCO3- [extracellular] + leukotriene B4 [cytosol] | several | - | SLCO2A1 | 11076394, 11076396, 14579113 Closed in the default model.
MAR06157 | glutathionyl-leukotriene C4 [cytosol] + HCO3- [cytosol] + leukotriene F4 [extracellular] → glutathionyl-leukotriene C4 [extracellular] + HCO3- [extracellular] + leukotriene F4 [cytosol] | several | - | SLCO1B1 | 14579113, 11076396 Closed in the default model.
MAR06256 | leukotriene F4 [cytosol] ⇌ leukotriene F4 [extracellular] | several | - | SLC22A10 | 12883891, 12856180, 11023036, 1554704, 18021224, 4553030, 793184, 8725559, 8781017, 12739169
MAR06158 | HCO3- [cytosol] + leukotriene F4 [extracellular] + S-glutathionyl-2-4-dinitrobenzene [cytosol] → HCO3- [extracellular] + leukotriene F4 [cytosol] + S-glutathionyl-2-4-dinitrobenzene [extracellular] | several | - | SLCO1B1 | 14579113, 11076396 Closed in the default model.
MAR06159 | HCO3- [cytosol] + leukotriene F4 [extracellular] + S-glutathionyl-ethacrynic acid [cytosol] → HCO3- [extracellular] + leukotriene F4 [cytosol] + S-glutathionyl-ethacrynic acid [extracellular] | several | - | SLCO1B1 | 14579113, 11076396 Closed in the default model.
MAR06223 | GSH [cytosol] + HCO3- [cytosol] + leukotriene F4 [extracellular] → GSH [extracellular] + HCO3- [extracellular] + leukotriene F4 [cytosol] | several | - | SLCO2A1 | 11076394, 11076396, 14579113 Closed in the default model.
MAR06163 | glutathionyl-leukotriene C4 [cytosol] + HCO3- [cytosol] + prostaglandin A1 [extracellular] → glutathionyl-leukotriene C4 [extracellular] + HCO3- [extracellular] + prostaglandin A1 [cytosol] | several | - | SLCO1B1 | 14579113, 11076396 Closed in the default model.
MAR06259 | prostaglandin A1 [cytosol] ⇌ prostaglandin A1 [extracellular] | several | - | SLC22A10 | 12883891, 12856180, 11023036, 1554704, 18021224, 4553030, 793184, 8725559, 8781017, 12739169
MAR06164 | HCO3- [cytosol] + prostaglandin A1 [extracellular] + S-glutathionyl-2-4-dinitrobenzene [cytosol] → HCO3- [extracellular] + prostaglandin A1 [cytosol] + S-glutathionyl-2-4-dinitrobenzene [extracellular] | several | - | SLCO1B1 | 14579113, 11076396 Closed in the default model.
MAR06165 | HCO3- [cytosol] + prostaglandin A1 [extracellular] + S-glutathionyl-ethacrynic acid [cytosol] → HCO3- [extracellular] + prostaglandin A1 [cytosol] + S-glutathionyl-ethacrynic acid [extracellular] | several | - | SLCO1B1 | 14579113, 11076396 Closed in the default model.
MAR06224 | GSH [cytosol] + HCO3- [cytosol] + prostaglandin A1 [extracellular] → GSH [extracellular] + HCO3- [extracellular] + prostaglandin A1 [cytosol] | several | - | SLCO2A1 | 11076394, 11076396, 14579113 Closed in the default model.
MAR06169 | glutathionyl-leukotriene C4 [cytosol] + HCO3- [cytosol] + prostaglandin B1 [extracellular] → glutathionyl-leukotriene C4 [extracellular] + HCO3- [extracellular] + prostaglandin B1 [cytosol] | several | - | SLCO1B1 | 14579113, 11076396 Closed in the default model.
MAR06261 | prostaglandin B1 [cytosol] → prostaglandin B1 [extracellular] | several | - | SLC22A10 | 12883891, 12856180, 11023036, 1554704, 18021224, 4553030, 793184, 8725559, 8781017, 12739169 Closed in the default model.
MAR06170 | HCO3- [cytosol] + prostaglandin B1 [extracellular] + S-glutathionyl-2-4-dinitrobenzene [cytosol] → HCO3- [extracellular] + prostaglandin B1 [cytosol] + S-glutathionyl-2-4-dinitrobenzene [extracellular] | several | - | SLCO1B1 | 14579113, 11076396 Closed in the default model.
MAR06171 | HCO3- [cytosol] + prostaglandin B1 [extracellular] + S-glutathionyl-ethacrynic acid [cytosol] → HCO3- [extracellular] + prostaglandin B1 [cytosol] + S-glutathionyl-ethacrynic acid [extracellular] | several | - | SLCO1B1 | 14579113, 11076396 Closed in the default model.
MAR06226 | GSH [cytosol] + HCO3- [cytosol] + prostaglandin B1 [extracellular] → GSH [extracellular] + HCO3- [extracellular] + prostaglandin B1 [cytosol] | several | - | SLCO2A1 | 11076394, 11076396, 14579113 Closed in the default model.
MAR06172 | glutathionyl-leukotriene C4 [cytosol] + HCO3- [cytosol] + prostaglandin B2 [extracellular] → glutathionyl-leukotriene C4 [extracellular] + HCO3- [extracellular] + prostaglandin B2 [cytosol] | several | - | SLCO1B1 | 14579113, 11076396 Closed in the default model.
MAR06262 | prostaglandin B2 [cytosol] ⇌ prostaglandin B2 [extracellular] | several | - | SLC22A10 | 12883891, 12856180, 11023036, 1554704, 18021224, 4553030, 793184, 8725559, 8781017, 12739169
MAR06173 | HCO3- [cytosol] + prostaglandin B2 [extracellular] + S-glutathionyl-2-4-dinitrobenzene [cytosol] → HCO3- [extracellular] + prostaglandin B2 [cytosol] + S-glutathionyl-2-4-dinitrobenzene [extracellular] | several | - | SLCO1B1 | 14579113, 11076396 Closed in the default model.
MAR06174 | HCO3- [cytosol] + prostaglandin B2 [extracellular] + S-glutathionyl-ethacrynic acid [cytosol] → HCO3- [extracellular] + prostaglandin B2 [cytosol] + S-glutathionyl-ethacrynic acid [extracellular] | several | - | SLCO1B1 | 14579113, 11076396 Closed in the default model.
MAR06227 | GSH [cytosol] + HCO3- [cytosol] + prostaglandin B2 [extracellular] → GSH [extracellular] + HCO3- [extracellular] + prostaglandin B2 [cytosol] | several | - | SLCO2A1 | 11076394, 11076396, 14579113 Closed in the default model.
MAR06175 | glutathionyl-leukotriene C4 [cytosol] + HCO3- [cytosol] + prostaglandin C1 [extracellular] → glutathionyl-leukotriene C4 [extracellular] + HCO3- [extracellular] + prostaglandin C1 [cytosol] | several | - | SLCO1B1 | 14579113, 11076396 Closed in the default model.
MAR06263 | prostaglandin C1 [cytosol] → prostaglandin C1 [extracellular] | several | - | SLC22A10 | 12883891, 12856180, 11023036, 1554704, 18021224, 4553030, 793184, 8725559, 8781017, 12739169 Closed in the default model.
MAR06176 | HCO3- [cytosol] + prostaglandin C1 [extracellular] + S-glutathionyl-2-4-dinitrobenzene [cytosol] → HCO3- [extracellular] + prostaglandin C1 [cytosol] + S-glutathionyl-2-4-dinitrobenzene [extracellular] | several | - | SLCO1B1 | 14579113, 11076396 Closed in the default model.
MAR06177 | HCO3- [cytosol] + prostaglandin C1 [extracellular] + S-glutathionyl-ethacrynic acid [cytosol] → HCO3- [extracellular] + prostaglandin C1 [cytosol] + S-glutathionyl-ethacrynic acid [extracellular] | several | - | SLCO1B1 | 14579113, 11076396 Closed in the default model.
MAR06228 | GSH [cytosol] + HCO3- [cytosol] + prostaglandin C1 [extracellular] → GSH [extracellular] + HCO3- [extracellular] + prostaglandin C1 [cytosol] | several | - | SLCO2A1 | 11076394, 11076396, 14579113 Closed in the default model.
MAR06178 | glutathionyl-leukotriene C4 [cytosol] + HCO3- [cytosol] + prostaglandin C2 [extracellular] → glutathionyl-leukotriene C4 [extracellular] + HCO3- [extracellular] + prostaglandin C2 [cytosol] | several | - | SLCO1B1 | 14579113, 11076396 Closed in the default model.
MAR06264 | prostaglandin C2 [cytosol] → prostaglandin C2 [extracellular] | several | - | SLC22A10 | 12883891, 12856180, 11023036, 1554704, 18021224, 4553030, 793184, 8725559, 8781017, 12739169 Closed in the default model.
MAR06179 | HCO3- [cytosol] + prostaglandin C2 [extracellular] + S-glutathionyl-2-4-dinitrobenzene [cytosol] → HCO3- [extracellular] + prostaglandin C2 [cytosol] + S-glutathionyl-2-4-dinitrobenzene [extracellular] | several | - | SLCO1B1 | 14579113, 11076396 Closed in the default model.
MAR06180 | HCO3- [cytosol] + prostaglandin C2 [extracellular] + S-glutathionyl-ethacrynic acid [cytosol] → HCO3- [extracellular] + prostaglandin C2 [cytosol] + S-glutathionyl-ethacrynic acid [extracellular] | several | - | SLCO1B1 | 14579113, 11076396 Closed in the default model.
MAR06229 | GSH [cytosol] + HCO3- [cytosol] + prostaglandin C2 [extracellular] → GSH [extracellular] + HCO3- [extracellular] + prostaglandin C2 [cytosol] | several | - | SLCO2A1 | 11076394, 11076396, 14579113 Closed in the default model.
MAR06181 | glutathionyl-leukotriene C4 [cytosol] + HCO3- [cytosol] + prostaglandin D1 [extracellular] → glutathionyl-leukotriene C4 [extracellular] + HCO3- [extracellular] + prostaglandin D1 [cytosol] | several | - | SLCO1B1 | 14579113, 11076396 Closed in the default model.
MAR06265 | prostaglandin D1 [cytosol] → prostaglandin D1 [extracellular] | several | - | SLC22A10 | 12883891, 12856180, 11023036, 1554704, 18021224, 4553030, 793184, 8725559, 8781017, 12739169 Closed in the default model.
MAR06182 | HCO3- [cytosol] + prostaglandin D1 [extracellular] + S-glutathionyl-2-4-dinitrobenzene [cytosol] → HCO3- [extracellular] + prostaglandin D1 [cytosol] + S-glutathionyl-2-4-dinitrobenzene [extracellular] | several | - | SLCO1B1 | 14579113, 11076396 Closed in the default model.
MAR06183 | HCO3- [cytosol] + prostaglandin D1 [extracellular] + S-glutathionyl-ethacrynic acid [cytosol] → HCO3- [extracellular] + prostaglandin D1 [cytosol] + S-glutathionyl-ethacrynic acid [extracellular] | several | - | SLCO1B1 | 14579113, 11076396 Closed in the default model.
MAR06230 | GSH [cytosol] + HCO3- [cytosol] + prostaglandin D1 [extracellular] → GSH [extracellular] + HCO3- [extracellular] + prostaglandin D1 [cytosol] | several | - | SLCO2A1 | 11076394, 11076396, 14579113 Closed in the default model.
MAR06187 | glutathionyl-leukotriene C4 [cytosol] + HCO3- [cytosol] + prostaglandin D3 [extracellular] → glutathionyl-leukotriene C4 [extracellular] + HCO3- [extracellular] + prostaglandin D3 [cytosol] | several | - | SLCO1B1 | 14579113, 11076396 Closed in the default model.
MAR06267 | prostaglandin D3 [cytosol] → prostaglandin D3 [extracellular] | several | - | SLC22A10 | 12883891, 12856180, 11023036, 1554704, 18021224, 4553030, 793184, 8725559, 8781017, 12739169 Closed in the default model.
MAR06188 | HCO3- [cytosol] + prostaglandin D3 [extracellular] + S-glutathionyl-2-4-dinitrobenzene [cytosol] → HCO3- [extracellular] + prostaglandin D3 [cytosol] + S-glutathionyl-2-4-dinitrobenzene [extracellular] | several | - | SLCO1B1 | 14579113, 11076396 Closed in the default model.
MAR06189 | HCO3- [cytosol] + prostaglandin D3 [extracellular] + S-glutathionyl-ethacrynic acid [cytosol] → HCO3- [extracellular] + prostaglandin D3 [cytosol] + S-glutathionyl-ethacrynic acid [extracellular] | several | - | SLCO1B1 | 14579113, 11076396 Closed in the default model.
MAR06232 | GSH [cytosol] + HCO3- [cytosol] + prostaglandin D3 [extracellular] → GSH [extracellular] + HCO3- [extracellular] + prostaglandin D3 [cytosol] | several | - | SLCO2A1 | 11076394, 11076396, 14579113 Closed in the default model.
MAR06190 | glutathionyl-leukotriene C4 [cytosol] + HCO3- [cytosol] + prostaglandin E1 [extracellular] → glutathionyl-leukotriene C4 [extracellular] + HCO3- [extracellular] + prostaglandin E1 [cytosol] | several | - | SLCO1B1 | 14579113, 11076396 Closed in the default model.
MAR08934 | ATP [cytosol] + H2O [cytosol] + prostaglandin E1 [cytosol] → ADP [cytosol] + H+ [cytosol] + Pi [cytosol] + prostaglandin E1 [extracellular] | several | - | ABCC4 | -
MAR06191 | HCO3- [cytosol] + prostaglandin E1 [extracellular] + S-glutathionyl-2-4-dinitrobenzene [cytosol] → HCO3- [extracellular] + prostaglandin E1 [cytosol] + S-glutathionyl-2-4-dinitrobenzene [extracellular] | several | - | SLCO1B1 | 14579113, 11076396 Closed in the default model.
MAR06192 | HCO3- [cytosol] + prostaglandin E1 [extracellular] + S-glutathionyl-ethacrynic acid [cytosol] → HCO3- [extracellular] + prostaglandin E1 [cytosol] + S-glutathionyl-ethacrynic acid [extracellular] | several | - | SLCO1B1 | 14579113, 11076396 Closed in the default model.
MAR06233 | GSH [cytosol] + HCO3- [cytosol] + prostaglandin E1 [extracellular] → GSH [extracellular] + HCO3- [extracellular] + prostaglandin E1 [cytosol] | several | - | SLCO2A1 | 11076394, 11076396, 14579113 Closed in the default model.
MAR06268 | prostaglandin E1 [extracellular] → prostaglandin E1 [cytosol] | several | - | SLCO2A1 or SLCO3A1 | 12883891, 12856180, 11023036, 1554704, 18021224, 4553030, 793184, 8725559, 8781017, 12739169
MAR08933 | HCO3- [cytosol] + prostaglandin E1 [extracellular] → HCO3- [extracellular] + prostaglandin E1 [cytosol] | several | - | SLCO2A1 | - Closed in the default model.
MAR06196 | glutathionyl-leukotriene C4 [cytosol] + HCO3- [cytosol] + prostaglandin F1alpha [extracellular] → glutathionyl-leukotriene C4 [extracellular] + HCO3- [extracellular] + prostaglandin F1alpha [cytosol] | several | - | SLCO1B1 | 14579113, 11076396 Closed in the default model.
MAR06270 | prostaglandin F1alpha [cytosol] ⇌ prostaglandin F1alpha [extracellular] | several | - | SLC22A10 | 12883891, 12856180, 11023036, 1554704, 18021224, 4553030, 793184, 8725559, 8781017, 12739169
MAR06197 | HCO3- [cytosol] + prostaglandin F1alpha [extracellular] + S-glutathionyl-2-4-dinitrobenzene [cytosol] → HCO3- [extracellular] + prostaglandin F1alpha [cytosol] + S-glutathionyl-2-4-dinitrobenzene [extracellular] | several | - | SLCO1B1 | 14579113, 11076396 Closed in the default model.
MAR06198 | HCO3- [cytosol] + prostaglandin F1alpha [extracellular] + S-glutathionyl-ethacrynic acid [cytosol] → HCO3- [extracellular] + prostaglandin F1alpha [cytosol] + S-glutathionyl-ethacrynic acid [extracellular] | several | - | SLCO1B1 | 14579113, 11076396 Closed in the default model.
MAR06235 | GSH [cytosol] + HCO3- [cytosol] + prostaglandin F1alpha [extracellular] → GSH [extracellular] + HCO3- [extracellular] + prostaglandin F1alpha [cytosol] | several | - | SLCO2A1 | 11076394, 11076396, 14579113 Closed in the default model.
MAR06199 | glutathionyl-leukotriene C4 [cytosol] + HCO3- [cytosol] + prostaglandin F2alpha [extracellular] → glutathionyl-leukotriene C4 [extracellular] + HCO3- [extracellular] + prostaglandin F2alpha [cytosol] | several | - | SLCO1B1 | 14579113, 11076396 Closed in the default model.
MAR06202 | glutathionyl-leukotriene C4 [cytosol] + HCO3- [cytosol] + prostaglandin F2beta [extracellular] → glutathionyl-leukotriene C4 [extracellular] + HCO3- [extracellular] + prostaglandin F2beta [cytosol] | several | - | SLCO1B1 | 14579113, 11076396 Closed in the default model.
MAR06271 | prostaglandin F2beta [cytosol] → prostaglandin F2beta [extracellular] | several | - | SLC22A10 | 12883891, 12856180, 11023036, 1554704, 18021224, 4553030, 793184, 8725559, 8781017, 12739169 Closed in the default model.
MAR06203 | HCO3- [cytosol] + prostaglandin F2beta [extracellular] + S-glutathionyl-2-4-dinitrobenzene [cytosol] → HCO3- [extracellular] + prostaglandin F2beta [cytosol] + S-glutathionyl-2-4-dinitrobenzene [extracellular] | several | - | SLCO1B1 | 14579113, 11076396 Closed in the default model.
MAR06204 | HCO3- [cytosol] + prostaglandin F2beta [extracellular] + S-glutathionyl-ethacrynic acid [cytosol] → HCO3- [extracellular] + prostaglandin F2beta [cytosol] + S-glutathionyl-ethacrynic acid [extracellular] | several | - | SLCO1B1 | 14579113, 11076396 Closed in the default model.
MAR06237 | GSH [cytosol] + HCO3- [cytosol] + prostaglandin F2beta [extracellular] → GSH [extracellular] + HCO3- [extracellular] + prostaglandin F2beta [cytosol] | several | - | SLCO2A1 | 11076394, 11076396, 14579113 Closed in the default model.
MAR06205 | glutathionyl-leukotriene C4 [cytosol] + HCO3- [cytosol] + prostaglandin G2 [extracellular] → glutathionyl-leukotriene C4 [extracellular] + HCO3- [extracellular] + prostaglandin G2 [cytosol] | several | - | SLCO1B1 | 14579113, 11076396 Closed in the default model.
MAR06272 | prostaglandin G2 [cytosol] → prostaglandin G2 [extracellular] | several | - | SLC22A10 | 12883891, 12856180, 11023036, 1554704, 18021224, 4553030, 793184, 8725559, 8781017, 12739169 Closed in the default model.
MAR06206 | HCO3- [cytosol] + prostaglandin G2 [extracellular] + S-glutathionyl-2-4-dinitrobenzene [cytosol] → HCO3- [extracellular] + prostaglandin G2 [cytosol] + S-glutathionyl-2-4-dinitrobenzene [extracellular] | several | - | SLCO1B1 | 14579113, 11076396 Closed in the default model.
MAR01306 | prostaglandin G2 [cytosol] → prostaglandin G2 [endoplasmic reticulum] | several | - | - | - Closed in the default model.
MAR06207 | HCO3- [cytosol] + prostaglandin G2 [extracellular] + S-glutathionyl-ethacrynic acid [cytosol] → HCO3- [extracellular] + prostaglandin G2 [cytosol] + S-glutathionyl-ethacrynic acid [extracellular] | several | - | SLCO1B1 | 14579113, 11076396 Closed in the default model.
MAR06238 | GSH [cytosol] + HCO3- [cytosol] + prostaglandin G2 [extracellular] → GSH [extracellular] + HCO3- [extracellular] + prostaglandin G2 [cytosol] | several | - | SLCO2A1 | 11076394, 11076396, 14579113 Closed in the default model.
MAR06208 | glutathionyl-leukotriene C4 [cytosol] + HCO3- [cytosol] + prostaglandin H2 [extracellular] → glutathionyl-leukotriene C4 [extracellular] + HCO3- [extracellular] + prostaglandin H2 [cytosol] | several | - | SLCO1B1 | 14579113, 11076396 Closed in the default model.
MAR06273 | prostaglandin H2 [cytosol] → prostaglandin H2 [extracellular] | several | - | SLC22A10 | 12883891, 12856180, 11023036, 1554704, 18021224, 4553030, 793184, 8725559, 8781017, 12739169 Closed in the default model.
MAR06209 | HCO3- [cytosol] + prostaglandin H2 [extracellular] + S-glutathionyl-2-4-dinitrobenzene [cytosol] → HCO3- [extracellular] + prostaglandin H2 [cytosol] + S-glutathionyl-2-4-dinitrobenzene [extracellular] | several | - | SLCO1B1 | 14579113, 11076396 Closed in the default model.
MAR01311 | prostaglandin H2 [cytosol] → prostaglandin H2 [endoplasmic reticulum] | several | - | - | - Closed in the default model.
MAR06210 | HCO3- [cytosol] + prostaglandin H2 [extracellular] + S-glutathionyl-ethacrynic acid [cytosol] → HCO3- [extracellular] + prostaglandin H2 [cytosol] + S-glutathionyl-ethacrynic acid [extracellular] | several | - | SLCO1B1 | 14579113, 11076396 Closed in the default model.
MAR06239 | GSH [cytosol] + HCO3- [cytosol] + prostaglandin H2 [extracellular] → GSH [extracellular] + HCO3- [extracellular] + prostaglandin H2 [cytosol] | several | - | SLCO2A1 | 11076394, 11076396, 14579113 Closed in the default model.
MAR08936 | HCO3- [cytosol] + prostaglandin H2 [extracellular] → HCO3- [extracellular] + prostaglandin H2 [cytosol] | several | - | SLCO2A1 | - Closed in the default model.
MAR06211 | glutathionyl-leukotriene C4 [cytosol] + HCO3- [cytosol] + prostaglandin I2 [extracellular] → glutathionyl-leukotriene C4 [extracellular] + HCO3- [extracellular] + prostaglandin I2 [cytosol] | several | - | SLCO1B1 | 14579113, 11076396 Closed in the default model.
MAR06274 | prostaglandin I2 [cytosol] → prostaglandin I2 [extracellular] | several | - | SLC22A10 | 12883891, 12856180, 11023036, 1554704, 18021224, 4553030, 793184, 8725559, 8781017, 12739169 Closed in the default model.
MAR06212 | HCO3- [cytosol] + prostaglandin I2 [extracellular] + S-glutathionyl-2-4-dinitrobenzene [cytosol] → HCO3- [extracellular] + prostaglandin I2 [cytosol] + S-glutathionyl-2-4-dinitrobenzene [extracellular] | several | - | SLCO1B1 | 14579113, 11076396 Closed in the default model.
MAR01309 | prostaglandin I2 [cytosol] → prostaglandin I2 [endoplasmic reticulum] | several | - | - | - Closed in the default model.
Formation of Prostaglandin I2 | prostaglandin I2 → 15-Keto-Prostaglandin F2A | cytosol | - | - | 21962087 Closed in the default model.
MAR06213 | HCO3- [cytosol] + prostaglandin I2 [extracellular] + S-glutathionyl-ethacrynic acid [cytosol] → HCO3- [extracellular] + prostaglandin I2 [cytosol] + S-glutathionyl-ethacrynic acid [extracellular] | several | - | SLCO1B1 | 14579113, 11076396 Closed in the default model.
MAR06240 | GSH [cytosol] + HCO3- [cytosol] + prostaglandin I2 [extracellular] → GSH [extracellular] + HCO3- [extracellular] + prostaglandin I2 [cytosol] | several | - | SLCO2A1 | 11076394, 11076396, 14579113 Closed in the default model.
MAR08937 | HCO3- [cytosol] + prostaglandin I2 [extracellular] → HCO3- [extracellular] + prostaglandin I2 [cytosol] | several | - | - | - Closed in the default model.
Resistance-Nodulation-Cell Division (Rnd) Tcdb:2.A.60.1.14 | glutathionyl-leukotriene C4 [cytosol] + HCO3- [cytosol] + Chenodeoxycholate [extracellular] → glutathionyl-leukotriene C4 [extracellular] + HCO3- [extracellular] + Chenodeoxycholate [cytosol] | several | - | SLCO1A2 | 11076394, 11076396, 14579113 Closed in the default model.
ATP-Binding Cassette (ABC) Tcdb:3.A.1.208.2 | ATP [cytosol] + H2O [cytosol] + Chenodeoxycholate [cytosol] → ADP [cytosol] + H+ [cytosol] + Pi [cytosol] + Chenodeoxycholate [extracellular] | several | - | ABCC2 | 14716480, 15209530, 15297262 Closed in the default model.
Glycoside-Pentoside-Hexuronide (Gph):Cation Symporter Tcdb:2.A.28.1.1 | 2 Na+ [extracellular] + Chenodeoxycholate [extracellular] → 2 Na+ [cytosol] + Chenodeoxycholate [cytosol] | several | - | SLC10A1 | 11076396, 11819755, 17404808, 6384004
Facilitated Diffusion | Chenodeoxycholate [cytosol] ⇌ Chenodeoxycholate [endoplasmic reticulum] | several | - | - | 15975683
Formation of Sulfochenodeoxycholate | PAPS + Chenodeoxycholate → H+ + PAP + sulfochenodeoxycholate | cytosol | - | SULT2A1 | 19131563, 16949895
Resistance-Nodulation-Cell Division (Rnd) Tcdb:2.A.60.1.14 | HCO3- [cytosol] + S-glutathionyl-2-4-dinitrobenzene [cytosol] + Chenodeoxycholate [extracellular] → HCO3- [extracellular] + S-glutathionyl-2-4-dinitrobenzene [extracellular] + Chenodeoxycholate [cytosol] | several | - | SLCO1A2 | 11076394, 11076396, 14579113 Closed in the default model.
Resistance-Nodulation-Cell Division (Rnd) Tcdb:2.A.60.1.14 | HCO3- [cytosol] + S-glutathionyl-ethacrynic acid [cytosol] + Chenodeoxycholate [extracellular] → HCO3- [extracellular] + S-glutathionyl-ethacrynic acid [extracellular] + Chenodeoxycholate [cytosol] | several | - | SLCO1A2 | 11076394, 11076396, 14579113 Closed in the default model.
Resistance-Nodulation-Cell Division (Rnd) Tcdb:2.A.60.1.5 | glutathionyl-leukotriene C4 [cytosol] + HCO3- [cytosol] + 10-HETE [extracellular] → 10-HETE [cytosol] + glutathionyl-leukotriene C4 [extracellular] + HCO3- [extracellular] | several | - | SLCO1B1 | 11076396, 14579113 Closed in the default model.
Transport of W-Hydroxyl Arachidonic Acid, Active Transport | 10-HETE [cytosol] + ATP [cytosol] + H2O [cytosol] → ADP [cytosol] + H+ [cytosol] + Pi [cytosol] + 10-HETE [extracellular] | several | - | - | 24653705, 9831619, 5555776, 23104810 Closed in the default model.
Resistance-Nodulation-Cell Division (Rnd) Tcdb:2.A.60.1.5 | HCO3- [cytosol] + S-glutathionyl-2-4-dinitrobenzene [cytosol] + 10-HETE [extracellular] → 10-HETE [cytosol] + HCO3- [extracellular] + S-glutathionyl-2-4-dinitrobenzene [extracellular] | several | - | SLCO1B1 | 11076396, 14579113 Closed in the default model.
Transport of W-Hydroxyl Arachidonic Acid, Diffusion | 10-HETE [cytosol] → 10-HETE [extracellular] | several | - | - | - Closed in the default model.
Resistance-Nodulation-Cell Division (Rnd) Tcdb:2.A.60.1.5 | HCO3- [cytosol] + S-glutathionyl-ethacrynic acid [cytosol] + 10-HETE [extracellular] → 10-HETE [cytosol] + HCO3- [extracellular] + S-glutathionyl-ethacrynic acid [extracellular] | several | - | SLCO1B1 | 11076396, 14579113 Closed in the default model.
Resistance-Nodulation-Cell Division (Rnd) Tcdb:2.A.60.1.2 | GSH [cytosol] + HCO3- [cytosol] + 10-HETE [extracellular] → 10-HETE [cytosol] + GSH [extracellular] + HCO3- [extracellular] | several | - | SLCO2A1 | 11076394, 11076396, 14579113 Closed in the default model.
Organic Anion Transporter 5 Utilized Transport | 10-HETE [extracellular] → 10-HETE [cytosol] | several | - | SLC22A10 | 11023036, 12739169, 12856180, 12883891, 1554704, 18021224, 4553030, 793184, 8725559, 8781017 Closed in the default model.
MAR06135 | dehydroepiandrosterone sulfate [extracellular] + HCO3- [cytosol] + S-glutathionyl-ethacrynic acid [cytosol] → dehydroepiandrosterone sulfate [cytosol] + HCO3- [extracellular] + S-glutathionyl-ethacrynic acid [extracellular] | several | - | SLCO1B1 | 14579113, 11076396 Closed in the default model.
MAR06249 | dehydroepiandrosterone sulfate [extracellular] → dehydroepiandrosterone sulfate [cytosol] | several | - | ABCC11 or SLCO2B1 | 12883891, 12856180, 11023036, 1554704, 18021224, 4553030, 793184, 8725559, 8781017, 12739169 Closed in the default model.
MAR08847 | dehydroepiandrosterone sulfate [extracellular] + HCO3- [cytosol] → dehydroepiandrosterone sulfate [cytosol] + HCO3- [extracellular] | several | - | SLCO1A2 or SLCO1B3 or SLCO1B1 or SLCO2B1 | - Closed in the default model.
MAR04862 | Pi [mitochondria] + succinate [cytosol] → Pi [cytosol] + succinate [mitochondria] | several | - | SLC25A10 | 14598172, 10585886, 4424886, 4441366, 5099217, 8329439
MAR06987 | succinate [cytosol] ⇌ succinate [peroxisome] | several | - | - | -
MAR04977 | acetoacetate [cytosol] + H+ [cytosol] → acetoacetate [mitochondria] + H+ [mitochondria] | several | - | SLC16A1 | 12739169, 18305372
Acetoacetate Intracellular Transport Unknown Mechanism | acetoacetate [cytosol] → acetoacetate [peroxisome] | several | 2.3.1.16 | - | - Closed in the default model.
MAR05292 | acetate [cytosol] ⇌ acetate [mitochondria] | several | - | SLC16A12 or SLC16A9 or SLC16A13 | 11004451, 911815
MAR08496 | acetate [cytosol] ⇌ acetate [Golgi apparatus] | several | - | SLC16A12 or SLC16A9 or SLC16A13 | -
Acetate Mitochondrial Transport via Proton Symport | acetate [cytosol] + H+ [cytosol] → acetate [mitochondria] + H+ [mitochondria] | several | 2.1.1.4 | - | 10198029, 15755952 Closed in the default model.
MAR05016 | (R)-3-hydroxybutanoate [cytosol] + H+ [cytosol] → (R)-3-hydroxybutanoate [mitochondria] + H+ [mitochondria] | several | - | SLC16A1 | 12739169, 18305372
MAR05015 | (R)-3-hydroxybutanoate [mitochondria] + H+ [inner mitochondria] → (R)-3-hydroxybutanoate [cytosol] + H+ [mitochondria] | several | - | - | -
Transport of L-2-Aminoadipate | L-2-aminoadipate [extracellular] ⇌ L-2-aminoadipate [cytosol] | several | - | - | -
MAR05442 | ATP [cytosol] + GSH [cytosol] + H2O [cytosol] → ADP [cytosol] + GSH [extracellular] + H+ [cytosol] + Pi [cytosol] | several | - | ABCC5 | - Closed in the default model.
MAR06231 | GSH [cytosol] + HCO3- [cytosol] + prostaglandin D2 [extracellular] → GSH [extracellular] + HCO3- [extracellular] + prostaglandin D2 [cytosol] | several | - | SLCO2A1 | 11076394, 11076396, 14579113 Closed in the default model.
MAR06236 | GSH [cytosol] + HCO3- [cytosol] + prostaglandin F2alpha [extracellular] → GSH [extracellular] + HCO3- [extracellular] + prostaglandin F2alpha [cytosol] | several | - | SLCO2A1 | 11076394, 11076396, 14579113 Closed in the default model.
MAR04940 | GSH [cytosol] + Pi [mitochondria] → GSH [mitochondria] + Pi [cytosol] | several | - | SLC25A10 | 15845418, 16600197, 9639574
MAR09014 | GSH [cytosol] → GSH [peroxisome] | several | - | - | -
MAR01035 | GSH [cytosol] ⇌ GSH [endoplasmic reticulum] | several | - | - | -
Utilized Transport | GSH [cytosol] → GSH [extracellular] | several | 1.8.1.9 | - | 15845416 Closed in the default model.
MAR08660 | cholate [extracellular] + 2 Na+ [extracellular] → cholate [cytosol] + 2 Na+ [cytosol] | several | - | SLC10A1 or SLC10A2 | - Closed in the default model.
MAR01666 | cholate [mitochondria] → cholate [cytosol] | several | 6.2.1.7 | SLC27A5 or SLC27A2 | 12543708
MAR01679 | 5beta-cholestane-3alpha,7alpha-diol [cytosol] → 5beta-cholestane-3alpha,7alpha-diol [mitochondria] | several | - | - | 12543708 Closed in the default model.
MAR01694 | 3alpha,7alpha-dihydroxy-5beta-cholestanate [cytosol] → 3alpha,7alpha-dihydroxy-5beta-cholestanate [mitochondria] | several | 2.3.1.176, 2.3.1.16 | ACAA1 or HADHB or MYO5B or ACAA2 | 12543708 Closed in the default model.
Lipid, Flip-Flop Intracellular Transport | 3alpha,7alpha-dihydroxy-5beta-cholestanate [mitochondria] → 3alpha,7alpha-dihydroxy-5beta-cholestanate [peroxisome] | several | 4.1.1.34 | - | 12840657 Closed in the default model.
MAR01695 | 3alpha,7alpha-dihydroxy-5beta-cholestanate [cytosol] → 3alpha,7alpha-dihydroxy-5beta-cholestanate [endoplasmic reticulum] | several | - | - | 12543708 Closed in the default model.
MAR01696 | 3alpha,7alpha-dihydroxy-5beta-cholestanate [cytosol] + ATP [cytosol] + H2O [cytosol] → 3alpha,7alpha-dihydroxy-5beta-cholestanate [peroxisome] + ADP [cytosol] + H+ [cytosol] + Pi [cytosol] | several | - | ABCD3 | 17173541
MAR01701 | 25(R)DHCA-CoA [cytosol] ⇌ 25(R)DHCA-CoA [peroxisome] | several | - | - | 12543708
MAR01702 | 25(R)DHCA-CoA [endoplasmic reticulum] + 2 ATP [endoplasmic reticulum] + 2 H2O [endoplasmic reticulum] → 25(R)DHCA-CoA [peroxisome] + 2 ADP [endoplasmic reticulum] + 2 H+ [endoplasmic reticulum] + 2 Pi [endoplasmic reticulum] | several | - | - | 12543708, 17034878 Closed in the default model.
MAR01717 | chenodeoxycholoyl-CoA [cytosol] ⇌ chenodeoxycholoyl-CoA [peroxisome] | several | - | - | 10884298, 6469982
MAR01725 | chenodeoxycholoyl-CoA [cytosol] → chenodeoxycholoyl-CoA [endoplasmic reticulum] | several | - | - | 10884298, 6469982 Closed in the default model.
MAR01744 | 5beta-cholestan-3alpha,7alpha,12alpha,24(S)-tetrol [cytosol] → 5beta-cholestan-3alpha,7alpha,12alpha,24(S)-tetrol [mitochondria] | several | - | - | 12543708 Closed in the default model.
MAR01745 | 5beta-cholestan-3alpha,7alpha,24(S)-triol [cytosol] → 5beta-cholestan-3alpha,7alpha,24(S)-triol [mitochondria] | several | - | - | 12543708 Closed in the default model.
MAR01752 | tetraHCA [mitochondria] → tetraHCA [cytosol] | several | - | - | 12543708 Closed in the default model.
MAR01753 | 3,7,24THCA [mitochondria] → 3,7,24THCA [cytosol] | several | - | - | 12543708 Closed in the default model.
MAR01758 | 25(R)TetraHCA-CoA [cytosol] → 25(R)TetraHCA-CoA [peroxisome] | several | - | - | 12543708 Closed in the default model.
MAR01759 | 3,7,24THCA-CoA [cytosol] → 3,7,24THCA-CoA [peroxisome] | several | - | - | 12543708 Closed in the default model.
MAR01764 | 27-hydroxycholesterol [cytosol] → 27-hydroxycholesterol [mitochondria] | several | - | - | - Closed in the default model.
MAR01772 | 5beta-cholestane-3alpha,7alpha,12alpha,26-tetrol [cytosol] → 5beta-cholestane-3alpha,7alpha,12alpha,26-tetrol [mitochondria] | several | - | - | 12543708 Closed in the default model.
MAR01774 | 5beta-cholestane-3alpha,7alpha,26-triol [cytosol] → 5beta-cholestane-3alpha,7alpha,26-triol [mitochondria] | several | - | - | 12543708 Closed in the default model.
MAR01854 | chenodiol [cytosol] → chenodiol [endoplasmic reticulum] | several | - | - | 15975683 Closed in the default model.
MAR01857 | 2 ATP [peroxisome] + 2 H2O [peroxisome] + taurocholate [peroxisome] → 2 ADP [peroxisome] + 2 H+ [peroxisome] + 2 Pi [peroxisome] + taurocholate [extracellular] | several | - | - | 12663868, 14716480, 15209530, 15297262, 1599411, 17416343, 9068608 Closed in the default model.
MAR01855 | Na+ [extracellular] + taurocholate [extracellular] → Na+ [cytosol] + taurocholate [cytosol] | several | - | SLC10A1 | 6469982 Closed in the default model.
Bile Acid Intracellular Transport | taurocholate [extracellular] → taurocholate [cytosol] | several | 6.2.1.5 | - | - Closed in the default model.
Bile Acid Transport by ABCa8 | ATP [cytosol] + H2O [cytosol] + taurocholate [extracellular] → ADP [cytosol] + H+ [cytosol] + Pi [cytosol] + taurocholate [cytosol] | several | - | ABCA8 | - Closed in the default model.
MAR01861 | 2 ATP [peroxisome] + 2 H2O [peroxisome] + taurochenodeoxycholate [peroxisome] → 2 ADP [peroxisome] + 2 H+ [peroxisome] + 2 Pi [peroxisome] + taurochenodeoxycholate [extracellular] | several | - | - | 15297262, 17416343 Closed in the default model.
Bile Acid Intracellular Transport | taurochenodeoxycholate [extracellular] → taurochenodeoxycholate [cytosol] | several | 4.2.1.17 | - | - Closed in the default model.
MAR04271 | NADH [mitochondria] + NADP+ [mitochondria] + H+ [inner mitochondria] → H+ [mitochondria] + NAD+ [mitochondria] + NADPH [mitochondria] | several | 1.6.1.1, 1.6.1.2 | NNT | 10216162, 12223207
MAR00004 | 1-acylglycerol-chylomicron pool [extracellular] → 1-acylglycerol-chylomicron pool [cytosol] | several | - | - | - Closed in the default model.
MAR00015 | NEFA blood pool in → 0.0048 (10Z)-heptadecenoic acid + 0.0016 (11Z,14Z)-eicosadienoic acid + 0.0016 (11Z,14Z,17Z)-eicosatrienoic acid + 0.0001 (13Z)-eicosenoic acid + 0.0001 (13Z)-octadecenoic acid + 0.0001 (13Z,16Z)-docosadienoic acid + 0.0001 (4Z,7Z,10Z,13Z,16Z)-DPA + 0.0001 (6Z,9Z)-octadecadienoic acid + 0.0001 (6Z,9Z,12Z,15Z,18Z)-TPA + 0.0001 (6Z,9Z,12Z,15Z,18Z,21Z)-THA + 0.0001 (7Z)-octadecenoic acid + 0.0001 (7Z)-tetradecenoic acid + 0.0001 (9E)-tetradecenoic acid + 0.0001 (9Z,12Z,15Z,18Z)-TTA + 0.0001 (9Z,12Z,15Z,18Z,21Z)-TPA + 0.0001 10,13,16,19-docosatetraenoic acid + 0.0001 10,13,16-docosatriynoic acid + 0.0001 12,15,18,21-tetracosatetraenoic acid + 0.0001 13,16,19-docosatrienoic acid + 0.0001 7-palmitoleic acid + 0.0001 8,11-eicosadienoic acid + 0.0001 9-eicosenoic acid + 0.0001 9-heptadecylenic acid + 0.0017 adrenic acid + 0.0137 arachidonate + 0.0007 behenic acid + 0.0005 cerotic acid + 0.0001 cis-cetoleic acid + 0.0002 cis-erucic acid + 0.0001 cis-gondoic acid + 0.0001 cis-vaccenic acid + 0.0046 DHA + 0.0025 dihomo-gamma-linolenate + 0.0019 DPA + 0.0011 eicosanoate + 0.0001 elaidate + 0.002 EPA + 0.0048 gamma-linolenate + 0.0001 henicosanoic acid + 0.0034 lauric acid + 0.0012 lignocerate + 0.071 linoleate + 0.0005 linolenate + 0.0056 margaric acid + 0.0005 mead acid + 0.0283 myristic acid + 0.0003 nervonic acid + 0.0001 nonadecylic acid + 0.3746 oleate + 0.0001 omega-3-arachidonic acid + 0.2949 palmitate + 0.0686 palmitolate + 0.003 pentadecylic acid + 0.0001 physeteric acid + 0.1031 stearate + 0.0001 stearidonic acid + 0.0002 tricosanoic acid + 0.0001 tridecylic acid + 0.0001 ximenic acid | extracellular | - | - | - Closed in the default model.
MAR00240 | (10Z)-heptadecenoic acid [extracellular] → (10Z)-heptadecenoic acid [cytosol] | several | - | SLC27A6 or FABP3 or SLC27A1 or CD36 or SLC27A3 or FABP2 or FABP1 or FABP7 or FABP5 or SLC27A4 or FABP6 or FABP4 or FABP12 or FABP9 | - Closed in the default model.
MAR00243 | (10Z)-heptadecenoic acid [cytosol] + ATP [cytosol] + H2O [cytosol] → (10Z)-heptadecenoic acid [extracellular] + ADP [cytosol] + H+ [cytosol] + Pi [cytosol] | several | - | ABCA1 | -
MAR00428 | (11Z,14Z)-eicosadienoic acid [extracellular] → (11Z,14Z)-eicosadienoic acid [cytosol] | several | - | SLC27A6 or FABP3 or SLC27A1 or CD36 or SLC27A3 or FABP2 or FABP1 or FABP7 or FABP5 or SLC27A4 or FABP6 or FABP4 or FABP12 or FABP9 | -
MAR00431 | (11Z,14Z)-eicosadienoic acid [cytosol] + ATP [cytosol] + H2O [cytosol] → (11Z,14Z)-eicosadienoic acid [extracellular] + ADP [cytosol] + H+ [cytosol] + Pi [cytosol] | several | - | ABCA1 | - Closed in the default model.

Subsystem: Transport reactions